Reactions with no subsystem in Acinetobacter baumannii AB 2009 04 02 7
Subsystem of AGORA2 Acinetobacter baumannii AB 2009 04 02 7, a genome-scale metabolic model of Acinetobacter baumannii AB 2009 04 02 7, version 2.01. It holds 19 reactions and 7 genes.

1. ATP synthase (four protons for one ATP), periplasmatic
   ADP [cytosol] + 4 proton [periplasm] + hydrogenphosphate [cytosol] -> ATP [cytosol] + Water [cytosol] + 3 proton [cytosol]

2. cytochrome oxidase bd (ubiquinol-8: 2 protons), periplasmatic
   2 proton [cytosol] + 0.5 O2 [cytosol] + Ubiquinol-8 [cytosol] -> Water [cytosol] + 2 proton [periplasm] + Ubiquinone-8 [cytosol]

3. FMNH2-dependent monooxygenase, EC 1.14.14.5
   Reduced FMN + Isethionic acid + O2 -> FMN + glycolaldehyde + Water + proton + Sulfite  (cytosol)
   Genes: B760_RS0107865
   MetaNetX MNXR82815

4. FMNH2-dependent monooxygenase (methanesulfonate), EC 1.14.14.34, 1.14.14.5, 1.14.14.
   Reduced FMN + methanesulfonate + O2 -> formaldehyde + FMN + Water + proton + Sulfite  (cytosol)
   Genes: B760_RS0107865
   MetaNetX MNXR82816

5. FMNH2-dependent monooxygenase (ethanesulfonate)
   ethanesulfonate + Reduced FMN + O2 -> Acetaldehyde + FMN + Water + proton + Sulfite  (cytosol)
   Genes: B760_RS0107865
   MetaNetX MNXR82817

6. FMNH2-dependent monooxygenase (butanesulfonate), EC 1.14.14.5
   butanesulfonate + Reduced FMN + O2 -> Butanal + FMN + Water + proton + Sulfite  (cytosol)
   Genes: B760_RS0107865
   MetaNetX MNXR82818

7. FMN-dependent monooxygenase (hexanesulfonate)
   Reduced FMN + hexanesulfonate + O2 -> FMN + Water + proton + hexanal + Sulfite  (cytosol)
   Genes: B760_RS0107865
   MetaNetX MNXR94327

8. FMNH2-dependent monooxygenase (sulfoacetate)
   Reduced FMN + O2 + sulfoacetate -> FMN + glyoxylate + Water + proton + Sulfite  (cytosol)
   Genes: B760_RS0107865
   MetaNetX MNXR82820

9. ferredoxin oxidoreductase, EC 1.18.1.2
   Reduced ferredoxin + Nicotinamide adenine dinucleotide phosphate <-> Oxidized ferredoxin + proton + Nicotinamide adenine dinucleotide phosphate - reduced  (cytosol)
   Genes: B760_RS0112120 or B760_RS0105660
   MetaNetX MNXR2293

10. hydrogenase (ubiquinone-8: 2 protons), periplasmatic
   Hydrogen [cytosol] + 2 proton [cytosol] + Ubiquinone-8 [cytosol] -> 2 proton [periplasm] + Ubiquinol-8 [cytosol]

11. NADH dehydrogenase (ubiquinone-8 ), EC 1.6.5.3
   proton + Nicotinamide adenine dinucleotide - reduced + Ubiquinone-8 -> Nicotinamide adenine dinucleotide + Ubiquinol-8  (cytosol)
   Genes: B760_RS0106015 or B760_RS0107640
   MetaNetX MNXR83430

12. NADH dehydrogenase (ubiquinone-8 & 3.5 protons), periplasmatic
   4.5 proton [cytosol] + Nicotinamide adenine dinucleotide - reduced [cytosol] + Ubiquinone-8 [cytosol] -> 3.5 proton [periplasm] + Nicotinamide adenine dinucleotide [cytosol] + Ubiquinol-8 [cytosol]

13. NADH dehydrogenase (demethylmenaquinone-8 & 0 protons), EC 1.6.5.3
   2-Demethylmenaquinone 8 + proton + Nicotinamide adenine dinucleotide - reduced -> 2-Demethylmenaquinol 8 + Nicotinamide adenine dinucleotide  (cytosol)
   Genes: B760_RS0106015 or B760_RS0107640
   MetaNetX MNXR26765

14. nitrite Reductase (NADH), EC 1.7.1.15
   5 proton + 3 Nicotinamide adenine dinucleotide - reduced + Nitrite -> 2 Water + 3 Nicotinamide adenine dinucleotide + Ammonium  (cytosol)
   Genes: 1221264.3.2738_49.peg or 1221264.3.2739_49.peg
   MetaNetX MNXR83471

15. Nitrite reductase (NADP), EC 1.7.1.4
   5 proton + 3 Nicotinamide adenine dinucleotide phosphate - reduced + Nitrite -> 2 Water + 3 Nicotinamide adenine dinucleotide phosphate + Ammonium  (cytosol)
   Genes: 1221264.3.2738_49.peg or 1221264.3.2739_49.peg
   MetaNetX MNXR83472

16. Cytochrome oxidase, proton pump (Menaquinol), periplasmatic
   4 proton [cytosol] + Menaquinol 8 [cytosol] + 0.5 O2 [cytosol] -> Water [cytosol] + 4 proton [periplasm] + Menaquinone 8 [cytosol]

17. NADH dehydrogenase (menaquinone-8 & 0 protons), EC 1.6.5.3
   proton + Menaquinone 8 + Nicotinamide adenine dinucleotide - reduced -> Menaquinol 8 + Nicotinamide adenine dinucleotide  (cytosol)
   Genes: B760_RS0106015 or B760_RS0107640
   MetaNetX MNXR83428

18. cytochrome oxidase bd (menaquinol-8: 2 protons), periplasmatic
   2 proton [cytosol] + Menaquinol 8 [cytosol] + 0.5 O2 [cytosol] -> Water [cytosol] + 2 proton [periplasm] + Menaquinone 8 [cytosol]

19. bio1
   0.0030965 10-Formyltetrahydrofolate + 0.0030965 2-Demethylmenaquinone 8 + 0.0030965 5-Methyltetrahydrofolate + 0.0030965 acyl carrier protein + 0.025011 Peptidoglycan polymer (n subunits) + 0.0030965 Adenosylcobalamin + 0.42793 L-alanine + 0.0030965 S-Adenosyl-L-methionine + 0.2467 L-arginine + 0.20083 L-asparagine + 0.20083 L-aspartate + 40.1102 ATP + 0.0030965 calcium(2+) + 0.0030965 Chloride + 0.010648 cardiolipin (tetraoctadecanoyl, n-C18:0) + 0.010648 cardiolipin (14-methyl-hexadecanoyl, anteiso-C17) + 0.010648 cardiolipin (15-methyl-hexadecanoyl, iso-C17) + 0.0030965 Coenzyme A + 0.0030965 Co2+ + 0.025011 core oligosaccharide lipid A + 0.084104 CTP + 0.0030965 Cu2+ + 0.076147 L-cysteine + 0.019547 dATP + 0.012497 dCTP + 0.012497 dGTP + DNA replication + 0.02504 dTDP-L-rhamnose + 0.019547 dTTP + 0.0030965 Flavin adenine dinucleotide oxidized + 0.0030965 Fe2+ + 0.0030965 Fe3+ + 0.21909 L-glutamine + 0.21909 L-glutamate + 0.50987 Glycine + 0.0030965 Reduced glutathione + 0.13541 GTP + 35.5403 Water + 0.079264 L-histidine + 0.2418 L-isoleucine + 0.0030965 potassium + 0.02504 KDO(2)-lipid IV(A) with laurate + 0.37539 L-leucine + 0.28544 L-lysine + 0.1278 L-methionine + 0.0030965 magnesium + 0.0030965 Mn2+ + 0.0030965 Menaquinone 8 + 0.0030965 Nicotinamide adenine dinucleotide + 0.0030965 Nicotinamide adenine dinucleotide phosphate + 0.010648 phosphatidylethanolamine (dioctadecanoyl, n-C18:0) + 0.010648 Phosphatidylethanolamine (14-methyl-hexadecanoyl, anteiso-C17) + 0.010648 Phosphatidylethanolamine (15-methyl-hexadecanoyl, iso-C17) + 0.010648 Phosphatidylglycerol (dioctadecanoyl, n-C18:0) + 0.010648 Phosphatidylglycerol (14-methyl-hexadecanoyl, anteiso-C17) + 0.010648 Phosphatidylglycerol (15-methyl-hexadecanoyl, iso-C17) + 0.15452 L-phenylalanine + 0.0030965 Protoheme + 0.18435 L-proline + Protein biosynthesis + 0.0030965 Putrescine + 0.0030965 Pyridoxal 5-phosphate + 0.0030965 Ubiquinone-8 + 0.0030965 Riboflavin + RNA transcription + 0.17946 L-serine + 0.0030965 Siroheme + 0.0030965 sulfate + 0.0030965 Spermidine + 0.0030965 5,6,7,8-Tetrahydrofolate + 0.0030965 Thiamine diphosphate + 0.21107 L-threonine + 0.047202 L-tryptophan + 0.12068 L-tyrosine + 0.025011 Undecaprenyl diphosphate + 0.090832 UTP + 0.35223 L-valine + 0.0030965 Zinc -> 0.025011 Peptidoglycan polymer (n-1 subunits) + 40 ADP + 0.0030965 apoprotein + Produced biomass + 0.0030965 Cobinamide + 0.0030965 5,6-Dimethylbenzimidazole + 40 proton + 39.9969 hydrogenphosphate + 0.48461 Diphosphate  (cytosol)